Tyrosine metabolism - Arthrobacter sp. 24S4-2
KEGG pathway artz00350
Organism: Arthrobacter sp. 24S4-2 (Prokaryotes > Bacteria > Actinomycetota > Arthrobacter)
The steps and any description are KEGG's general ones. This genome's genes are matched to them by orthology.
Only part of this genome's gene assignments is listed here.
Class: Metabolism > Amino acid metabolism

[Reactions]
* L-Tyrosine <=> 3-(4-Hydroxyphenyl)pyruvate. L-Tyrosine + 2-Oxoglutarate <=> 3-(4-Hydroxyphenyl)pyruvate + L-Glutamate (R00734, EC 2.6.1.1). Catalysed by aspartate aminotransferase: FCN77_19130.
* 2-Hydroxy-5-carboxymethylmuconate semialdehyde <=> 5-Carboxymethyl-2-hydroxymuconate. 2-Hydroxy-5-carboxymethylmuconate semialdehyde + NAD+ + H2O <=> 5-Carboxymethyl-2-hydroxymuconate + NADH + H+ (R04418, EC 1.2.1.60). Catalysed by 5-carboxymethyl-2-hydroxymuconic-semialdehyde dehydrogenase: hpaE (FCN77_10445), hpaE (FCN77_22215).
* Tyramine => 4-Hydroxyphenylacetaldehyde. Tyramine + H2O + Oxygen <=> 4-Hydroxyphenylacetaldehyde + Ammonia + Hydrogen peroxide (R02382, EC 1.4.3.21). Catalysed by primary-amine oxidase: FCN77_09850, FCN77_22130.
* 2,5-Dihydroxybenzoate => Maleylpyruvate. 2,5-Dihydroxybenzoate + Oxygen <=> Maleylpyruvate (R02656, EC 1.13.11.4). Catalysed by gentisate 1,2-dioxygenase: FCN77_11225.
* 3-Fumarylpyruvate => Pyruvate + Fumarate. 3-Fumarylpyruvate + H2O <=> Fumarate + Pyruvate (R01085, EC 3.7.1.5). Catalysed by acylpyruvate hydrolase: FCN77_11220.
* 4-Hydroxyphenylacetate => 3,4-Dihydroxyphenylacetate. 4-Hydroxyphenylacetate + Oxygen + NADH + H+ <=> 3,4-Dihydroxyphenylacetate + NAD+ + H2O (R02698, EC 1.14.14.9). Catalysed by 4-hydroxyphenylacetate 3-monooxygenase: hpaB (FCN77_16785); flavin reductase (NADH): hpaC (FCN77_09790), FCN77_23145.
* 2-Hydroxyhepta-2,4-dienedioate => 2,4-Dihydroxyhept-2-enedioate. 2-Hydroxyhepta-2,4-dienedioate + H2O <=> 2,4-Dihydroxyhept-2-enedioate (R06897, EC 4.2.1.-). Catalysed by 2-oxo-hept-3-ene-1,7-dioate hydratase: hpaH (FCN77_22225).
* 2,4-Dihydroxyhept-2-enedioate => Succinate semialdehyde. Succinate semialdehyde + Pyruvate <=> 2,4-Dihydroxyhept-2-enedioate (R01647, EC 4.1.2.52). Catalysed by 4-hydroxy-2-oxoheptanedioate aldolase: FCN77_10460.
* Succinate semialdehyde => Succinate. Succinate semialdehyde + NAD+ + H2O <=> Succinate + NADH + H+ (R00713, EC 1.2.1.16). Catalysed by succinate-semialdehyde dehydrogenase / glutarate-semialdehyde dehydrogenase: FCN77_10155.
* Succinate semialdehyde => Succinate. Succinate semialdehyde + NADP+ + H2O <=> Succinate + NADPH + H+ (R00714, EC 1.2.1.16, 1.2.1.79). Catalysed by succinate-semialdehyde dehydrogenase / glutarate-semialdehyde dehydrogenase: FCN77_10155.
* 2-Oxohept-3-enedioate => 2,4-Dihydroxyhept-2-enedioate. 2-Oxohept-3-enedioate + H2O <=> 2,4-Dihydroxyhept-2-enedioate (R04132, EC 4.2.1.-). Catalysed by 2-oxo-hept-3-ene-1,7-dioate hydratase: hpaH.
* Dopamine => 3,4-Dihydroxyphenylacetaldehyde. Dopamine + H2O + Oxygen <=> 3,4-Dihydroxyphenylacetaldehyde + Ammonia + Hydrogen peroxide (R04300, EC 1.4.3.21). Catalysed by primary-amine oxidase: FCN77_09850, FCN77_22130.
* 3-Hydroxyphenylacetate => 3,4-Dihydroxyphenylacetate. 3-Hydroxyphenylacetate + Oxygen + NADH + H+ <=> 3,4-Dihydroxyphenylacetate + NAD+ + H2O (R03299, EC 1.14.14.9). Catalysed by 4-hydroxyphenylacetate 3-monooxygenase: hpaB; flavin reductase (NADH): hpaC, FCN77_23145.
